Cardiolipin Biosynthesis CL(18:1(9Z)/18:0/20:5(5Z,8Z,11Z,14Z,17Z)/18:0) (SMP0291973)

Organism: Mus musculus
Category: Metabolite Pathway / Metabolic

Description:
Cardiolipin (CL) is an important component of the inner mitochondrial membrane where it constitutes about 20% of the total lipid composition. It is essential for the optimal function of numerous enzymes that are involved in mitochondrial energy metabolism (Wikipedia). Cardiolipin biosynthesis occurs mainly in the mitochondria, but there also exists an alternative synthesis route for CDP-diacylglycerol that takes place in the endoplasmic reticulum. This second route may supplement this pathway. All membrane-localized enzymes are coloured dark green in the image. First, dihydroxyacetone phosphate (or glycerone phosphate) from glycolysis is used by the cytosolic enzyme glycerol-3-phosphate dehydrogenase [NAD(+)] to synthesize sn-glycerol 3-phosphate. Second, the mitochondrial outer membrane enzyme glycerol-3-phosphate acyltransferase esterifies an acyl-group to the sn-1 position of sn-glycerol 3-phosphate to form 1-acyl-sn-glycerol 3-phosphate (lysophosphatidic acid or LPA). Third, the enzyme 1-acyl-sn-glycerol-3-phosphate acyltransferase converts LPA into phosphatidic acid (PA or 1,2-diacyl-sn-glycerol 3-phosphate) by esterifying an acyl-group to the sn-2 position of the glycerol backbone. PA is then transferred to the inner mitochondrial membrane to continue cardiolipin synthesis. Fourth, magnesium-dependent phosphatidate cytidylyltransferase catalyzes the conversion of PA into CDP-diacylglycerol. Fifth, CDP-diacylglycerol--glycerol-3-phosphate 3-phosphatidyltransferase synthesizes phosphatidylglycerophosphate (PGP). Sixth, phosphatidylglycerophosphatase and protein-tyrosine phosphatase dephosphorylates PGP to form phosphatidylglycerol (PG). Last, cardiolipin synthase catalyzes the synthesis of cardiolipin by transferring a phosphatidyl group from a second CDP-diacylglycerol to PG. It requires a divalent metal cation cofactor.

Reactions among these elements:
1. Dihydroxyacetone phosphate + NADH => Glycerol 3-phosphate + NAD; catalysed by Glycerol-3-phosphate dehydrogenase [NAD(+)], cytoplasmic (Gpd1)
2. Oleoyl-CoA + Glycerol 3-phosphate => Coenzyme A + LysoPA(18:1(9Z)/0:0); catalysed by Glycerol-3-phosphate acyltransferase (Gpam), glycerol-3-phosphate acyltransferase
3. LysoPA(18:1(9Z)/0:0) + Stearoyl-CoA => PA(18:1(9Z)/18:0) + Coenzyme A; catalysed by 1-Acyl-sn-glycerol-3-phosphate acyltransferase epsilon (Agpat5)
4. Cytidine triphosphate + PA(18:1(9Z)/18:0) => Pyrophosphate + CDP-DG(18:1(9Z)/18:0); catalysed by Phosphatidate cytidylyltransferase 2 (Cds2)
5. CDP-DG(18:1(9Z)/18:0) + Glycerol 3-phosphate => PGP(18:1(9Z)/18:0) + Cytidine monophosphate; catalysed by CDP-diacylglycerol--glycerol-3-phosphate 3-phosphatidyltransferase, mitochondrial (Pgs1)

Proteins:
Glycerol-3-phosphate dehydrogenase [NAD(+)], cytoplasmic (Gpd1, P13707); Glycerol-3-phosphate dehydrogenase [NAD(+)], cytoplasmic (Gpd1, Q5DTS5); 1-Acyl-sn-glycerol-3-phosphate acyltransferase epsilon (Agpat5, Q9D1E8); 1-acyl-sn-glycerol-3-phosphate acyltransferase epsilon (Agpat5, Q8CGN6); Phosphatidate cytidylyltransferase 2 (Cds2, Q99L43); Phosphatidate cytidylyltransferase 2 (Cds2, Q6NSU1); CDP-diacylglycerol--glycerol-3-phosphate 3-phosphatidyltransferase, mitochondrial (Pgs1, Q8BHF7); CDP-diacylglycerol--glycerol-3-phosphate 3-phosphatidyltransferase, mitochondrial (Pgs1, Q8R4R7); Phosphatidylglycerophosphatase and protein-tyrosine phosphatase 1 (Ptpmt1, Q66GT5); Phosphatidylglycerophosphatase and protein-tyrosine phosphatase 1 (Ptpmt1, Q9D622); Glycerol-3-phosphate acyltransferase; Cardiolipin synthase

Genes in the diagram:
Gpam, Crls1

Metabolites:
CDP-DG(18:1(9Z)/18:0); Coenzyme A; Cytidine monophosphate; Cytidine triphosphate; Dihydroxyacetone phosphate; Glycerol 3-phosphate; Hydrogen Ion; LysoPA(18:1(9Z)/0:0); NAD; NADH; Oleoyl-CoA; PA(18:1(9Z)/18:0); PG(16:0/16:0); PGP(18:1(9Z)/18:0); Phosphate; Pyrophosphate; Stearoyl-CoA; Water

References:
PMID 3027100, PMID 3755721, PMID 3015943, PMID 1721057, PMID 16682971, PMID 16141072